AGORA2 Streptococcus salivarius K12: Pyrimidine catabolism
Organism: Streptococcus salivarius K12
16 reactions and 18 genes.

1. ATP:2-deoxy-5-hydroxymethylcytidine-5-diphosphate phosphotransferase (2DOHMC5DPT)
   2-Deoxy-5-hydroxymethylcytidine-5-diphosphate + ATP <=> 2-Deoxy-5-hydroxymethylcytidine-5-triphosphate + ADP  (cytosol)
   Genes: WP_002891053.1

2. dCMP deaminase irreversible (DCMPDAi)
   dCMP + H2O + H+ => dUMP + Ammonium  (cytosol)
   Genes: RSSL_RS08935

3. 5-Nucleotidase (dUMP) (NTD1), EC 3.1.3.5, 3.1.3.89
   dUMP + H2O => Deoxyuridine + phosphate  (cytosol)
   Genes: WP_037597824.1 or RSSL_RS05400

4. dCTP aminohydrolase (dUMP-forming) (DCTPAH)
   dCTP + 2 H2O => dUMP + Ammonium + Diphosphate  (cytosol)
   Genes: WP_002891126.1 or WP_037597942.1 or RSSL_RS06015

5. NAD dependent dihydoorotic acid dehydrogenase (DHORDnad)
   (S)-dihydroorotate + NAD+ => H+ + NADH + Orotate  (cytosol)
   Genes: 1200793.3.1046_11.peg or 1200793.3.1047_10.peg

6. DUTP Diphosphatase (DUTPDP), EC 3.6.1.-, 3.6.1.23, 3.6.1.9
   dUTP + H2O => dUMP + H+ + Diphosphate  (cytosol)
   Genes: (WP_002886985.1 or RSSL_RS09395) or (RSSL_RS01020 or WP_002889764.1)

7. 5-Nucleotidase (UMP) (NTD2), EC 3.1.3.5
   H2O + UMP => phosphate + Uridine  (cytosol)
   Genes: WP_037597824.1 or RSSL_RS05400

8. Pyrimidine-Nucleoside Phosphorylase (Uracil) (PYNP2r), EC 2.4.2.2, 2.4.2.3
   phosphate + Uridine <=> alpha-D-Ribose 1-phosphate + uracil  (cytosol)
   Genes: RSSL_RS06025 or WP_002891129.1

9. pyrimidine nucleoside phosphorylase cytosine (PYNP1r), EC 2.4.2.2
   cytosine + alpha-D-Ribose 1-phosphate <=> Cytidine + phosphate  (cytosol)
   Genes: WP_002891129.1 or RSSL_RS06025

10. Cytidine Deaminase (CYTD), EC 3.5.4.5
   Cytidine + H2O + H+ => Ammonium + Uridine  (cytosol)
   Genes: (WP_037597942.1 or WP_002891126.1 or RSSL_RS06015) or RSSL_RS03125

11. 5-Nucleotidase (dCMP) (NTD3), EC 3.1.3.5, 3.1.3.89
   dCMP + H2O => Deoxycytidine + phosphate  (cytosol)
   Genes: RSSL_RS05400 or WP_037597824.1

12. Deoxycytidine Deaminase (DCYTD), EC 3.5.4.5
   Deoxycytidine + H2O + H+ => Deoxyuridine + Ammonium  (cytosol)
   Genes: (WP_002891126.1 or WP_037597942.1 or RSSL_RS06015) or RSSL_RS03125

13. 5-Nucleotidase (CMP) (NTD4), EC 3.1.3.5, 3.1.3.91
   CMP + H2O => Cytidine + phosphate  (cytosol)
   Genes: RSSL_RS05400 or WP_037597824.1

14. 5-Nucleotidase (dTMP) (NTD5), EC 3.1.3.35, 3.1.3.5, 3.1.3.89
   dTMP + H2O => phosphate + Thymidine  (cytosol)
   Genes: RSSL_RS05400 or WP_037597824.1

15. 5, 6-Dihydrouracil:NAD+ Oxidoreductase (r0236), EC 1.3.1.1
   5,6-dihydrouracil + NAD+ => H+ + NADH + uracil  (cytosol)
   Genes: RSSL_RS03355 or WP_037597591.1

16. 5, 6-Dihydrothymine:NAD+ Oxidoreductase (r0330), EC 1.3.1.1
   H+ + NADH + Thymine => 5,6-dihydrothymine + NAD+  (cytosol)
   Genes: WP_037597591.1 or RSSL_RS03355

Genes: WP_002891053.1, WP_037597942.1, WP_002891126.1, RSSL_RS06015, RSSL_RS03125, RSSL_RS08935, 1200793.3.1046_11.peg, 1200793.3.1047_10.peg, WP_002886985.1, RSSL_RS09395, RSSL_RS01020, WP_002889764.1, WP_037597824.1, RSSL_RS05400, WP_002891129.1, RSSL_RS06025, RSSL_RS03355, WP_037597591.1